Pathway: 2-Oxocarboxylic acid metabolism - Listeria monocytogenes serotype 7 SLCC2482
KEGG pathway lmz01210
Organism: Listeria monocytogenes serotype 7 SLCC2482 (Prokaryotes > Bacteria > Bacilli > Listeria)
Derived from the reference map by orthology, which does not show that the pathway is active here.
Class: Pathway map

2-Oxocarboxylic acids, also called 2-oxo acids and alpha-keto acids, are the most elementary set of metabolites that includes pyruvate (2-oxopropanoate), 2-oxobutanoate, oxaloacetate (2-oxosuccinate) and 2-oxoglutarate. This diagram illustrates the architecture of chain extension and modification reaction modules for 2-oxocarboxylic acids. The chain extension module RM001 is a tricarboxylic pathway where acetyl-CoA derived carbon is used to extend the chain length by one. The chain modification modules RM002 (including RM032) and RM033, together with a reductive amination step (RC00006 or RC00036), generate basic and branched-chain amino acids, respectively. The modification module RM030 is used in the biosynthesis of glucosinolates, a class of plant secondary metabolites, for conversion to oxime followed by addition of thio-glucose moiety. Furthermore, the chain extension from 2-oxoadipate to 2-oxosuberate is followed by coenzyme B biosynthesis in methonogenic archaea.

[Valine/isoleucine biosynthesis, pyruvate => valine / 2-oxobutanoate => isoleucine (module M00019, complete in this genome)]
(1) Pyruvate => (S)-2-Acetolactate. (S)-2-Acetolactate + CO2 <=> 2 Pyruvate (R00226, EC 2.2.1.6). Catalysed by acetolactate synthase I/II/III large subunit: ilvB (LMOSLCC2482_2040), alsS (LMOSLCC2482_2062); acetolactate synthase I/III small subunit: ilvN (LMOSLCC2482_2041).
(2) (S)-2-Acetolactate <=> 3-Hydroxy-3-methyl-2-oxobutanoic acid (R05071, EC 1.1.1.86). Catalysed by ketol-acid reductoisomerase: ilvC (LMOSLCC2482_2042).
(3) 3-Hydroxy-3-methyl-2-oxobutanoic acid => (R)-2,3-Dihydroxy-3-methylbutanoate. (R)-2,3-Dihydroxy-3-methylbutanoate + NADP+ <=> 3-Hydroxy-3-methyl-2-oxobutanoic acid + NADPH + H+ (R04440, EC 1.1.1.86). Catalysed by ketol-acid reductoisomerase: ilvC.
* Alternative to steps 2-3: (S)-2-Acetolactate => (R)-2,3-Dihydroxy-3-methylbutanoate. (R)-2,3-Dihydroxy-3-methylbutanoate + NADP+ <=> (S)-2-Acetolactate + NADPH + H+ (R04439, EC 1.1.1.86). Catalysed by ketol-acid reductoisomerase: ilvC.
(4) (R)-2,3-Dihydroxy-3-methylbutanoate => 3-Methyl-2-oxobutanoic acid. (R)-2,3-Dihydroxy-3-methylbutanoate <=> 3-Methyl-2-oxobutanoic acid + H2O (R04441, EC 4.2.1.9). Catalysed by dihydroxy-acid dehydratase: ilvD (LMOSLCC2482_2039).
(5) 3-Methyl-2-oxobutanoic acid <=> L-Valine. L-Valine + 2-Oxoglutarate <=> 3-Methyl-2-oxobutanoic acid + L-Glutamate (R01214, EC 2.6.1.42). Catalysed by branched-chain amino acid aminotransferase: ilvE (LMOSLCC2482_1025).
(6) New starting compound: 2-Oxobutanoate => (S)-2-Aceto-2-hydroxybutanoate. Pyruvate + 2-Oxobutanoate <=> (S)-2-Aceto-2-hydroxybutanoate + CO2 (R08648, EC 2.2.1.6). Catalysed by acetolactate synthase I/II/III large subunit: ilvB, alsS; acetolactate synthase I/III small subunit: ilvN.
(7) (S)-2-Aceto-2-hydroxybutanoate <=> (R)-3-Hydroxy-3-methyl-2-oxopentanoate (R05069, EC 1.1.1.86). Catalysed by ketol-acid reductoisomerase: ilvC.
(8) (R)-3-Hydroxy-3-methyl-2-oxopentanoate => (R)-2,3-Dihydroxy-3-methylpentanoate. (R)-2,3-Dihydroxy-3-methylpentanoate + NADP+ <=> (R)-3-Hydroxy-3-methyl-2-oxopentanoate + NADPH + H+ (R05068, EC 1.1.1.86). Catalysed by ketol-acid reductoisomerase: ilvC.
(9) (R)-2,3-Dihydroxy-3-methylpentanoate => (S)-3-Methyl-2-oxopentanoic acid. (R)-2,3-Dihydroxy-3-methylpentanoate <=> (S)-3-Methyl-2-oxopentanoic acid + H2O (R05070, EC 4.2.1.9). Catalysed by dihydroxy-acid dehydratase: ilvD.
(10) (S)-3-Methyl-2-oxopentanoic acid <=> L-Isoleucine. L-Isoleucine + 2-Oxoglutarate <=> (S)-3-Methyl-2-oxopentanoic acid + L-Glutamate (R02199, EC 2.6.1.42). Catalysed by branched-chain amino acid aminotransferase: ilvE.

[Citrate cycle, first carbon oxidation, oxaloacetate => 2-oxoglutarate (module M00010, complete in this genome)]
(1) Oxaloacetate + Acetyl-CoA => Citrate. Citrate + CoA <=> Acetyl-CoA + H2O + Oxaloacetate (R00351, EC 2.3.3.1, 2.3.3.5). Catalysed by citrate synthase: citZ (LMOSLCC2482_1624).
(2) Citrate => Isocitrate. Citrate <=> cis-Aconitate + H2O (R01325, EC 4.2.1.3). Catalysed by aconitate hydratase: acnA (LMOSLCC2482_1702). Then: Isocitrate <=> cis-Aconitate + H2O (R01900, EC 4.2.1.3). Catalysed by aconitate hydratase: acnA. Alternatively: Citrate <=> Isocitrate (R01324, EC 4.2.1.3). Catalysed by aconitate hydratase: acnA.
(3) Isocitrate => 2-Oxoglutarate. Isocitrate + NADP+ <=> Oxalosuccinate + NADPH + H+ (R01899, EC 1.1.1.42). Catalysed by isocitrate dehydrogenase: citC (LMOSLCC2482_1623). Then: Oxalosuccinate <=> 2-Oxoglutarate + CO2 (R00268, EC 1.1.1.42). Catalysed by isocitrate dehydrogenase: citC. Alternatively: Isocitrate + NADP+ <=> 2-Oxoglutarate + CO2 + NADPH + H+ (R00267, EC 1.1.1.42). Catalysed by isocitrate dehydrogenase: citC.

[Ornithine biosynthesis, glutamate => ornithine (module M00028, complete in this genome)]
(1) L-Glutamate => N-Acetyl-L-glutamate. Acetyl-CoA + L-Glutamate <=> CoA + N-Acetyl-L-glutamate (R00259, EC 2.3.1.1). Catalysed by glutamate N-acetyltransferase / amino-acid N-acetyltransferase: argJ (LMOSLCC2482_1649).
(2) N-Acetyl-L-glutamate => N-Acetyl-L-glutamate 5-phosphate. ATP + N-Acetyl-L-glutamate <=> ADP + N-Acetyl-L-glutamate 5-phosphate (R02649, EC 2.7.2.8). Catalysed by acetylglutamate kinase: argB (LMOSLCC2482_1648).
(3) N-Acetyl-L-glutamate 5-phosphate => N-Acetyl-L-glutamate 5-semialdehyde. N-Acetyl-L-glutamate 5-semialdehyde + Orthophosphate + NADP+ <=> N-Acetyl-L-glutamate 5-phosphate + NADPH + H+ (R03443, EC 1.2.1.38). Catalysed by N-acetyl-gamma-glutamyl-phosphate reductase: argC (LMOSLCC2482_1650).
(4) N-Acetyl-L-glutamate 5-semialdehyde => N-Acetylornithine. N-Acetylornithine + 2-Oxoglutarate <=> N-Acetyl-L-glutamate 5-semialdehyde + L-Glutamate (R02283, EC 2.6.1.11). Catalysed by acetylornithine/N-succinyldiaminopimelate aminotransferase: LMOSLCC2482_1646, LMOSLCC2482_1647.
(5) N-Acetylornithine => L-Ornithine. N-Acetylornithine + L-Glutamate <=> L-Ornithine + N-Acetyl-L-glutamate (R02282, EC 2.3.1.35). Catalysed by glutamate N-acetyltransferase / amino-acid N-acetyltransferase: argJ.

[Leucine biosynthesis, 2-oxoisovalerate => 2-oxoisocaproate (module M00432, complete in this genome)]
(1) 3-Methyl-2-oxobutanoic acid + Acetyl-CoA => alpha-Isopropylmalate. alpha-Isopropylmalate + CoA <=> Acetyl-CoA + 3-Methyl-2-oxobutanoic acid + H2O (R01213, EC 2.3.3.13). Catalysed by 2-isopropylmalate synthase: leuA (LMOSLCC2482_2043).
(2) alpha-Isopropylmalate => (2R,3S)-3-Isopropylmalate. alpha-Isopropylmalate <=> 2-Isopropylmaleate + H2O (R03968, EC 4.2.1.33). Catalysed by 3-isopropylmalate/(R)-2-methylmalate dehydratase large subunit: leuC (LMOSLCC2482_2045); 3-isopropylmalate/(R)-2-methylmalate dehydratase small subunit: leuD (LMOSLCC2482_2046). Then: (2R,3S)-3-Isopropylmalate <=> 2-Isopropylmaleate + H2O (R04001, EC 4.2.1.33). Catalysed by 3-isopropylmalate/(R)-2-methylmalate dehydratase large subunit: leuC; 3-isopropylmalate/(R)-2-methylmalate dehydratase small subunit: leuD.
(3) (2R,3S)-3-Isopropylmalate => 4-Methyl-2-oxopentanoate. (2R,3S)-3-Isopropylmalate + NAD+ <=> (2S)-2-Isopropyl-3-oxosuccinate + NADH + H+ (R04426, EC 1.1.1.85). Catalysed by 3-isopropylmalate dehydrogenase: leuB (LMOSLCC2482_2044). Then: 4-Methyl-2-oxopentanoate + CO2 <=> (2S)-2-Isopropyl-3-oxosuccinate (R01652). Non-enzymatic.

[Pyruvate oxidation, pyruvate => acetyl-CoA (module M00307, complete in this genome)]
(1) Pyruvate + Thiamin diphosphate => 2-(alpha-Hydroxyethyl)thiamine diphosphate. Pyruvate + Thiamin diphosphate <=> 2-(alpha-Hydroxyethyl)thiamine diphosphate + CO2 (R00014, EC 1.2.4.1, 2.2.1.6). Catalysed by pyruvate dehydrogenase E1 component subunit alpha: pdhA (LMOSLCC2482_1099); pyruvate dehydrogenase E1 component subunit beta: pdhB (LMOSLCC2482_1100); acetolactate synthase I/II/III large subunit: ilvB, alsS; acetolactate synthase I/III small subunit: ilvN.
(2) 2-(alpha-Hydroxyethyl)thiamine diphosphate + Enzyme N6-(lipoyl)lysine <=> [Dihydrolipoyllysine-residue acetyltransferase] S-acetyldihydrolipoyllysine + Thiamin diphosphate (R03270, EC 1.2.4.1). Catalysed by pyruvate dehydrogenase E1 component subunit alpha: pdhA; pyruvate dehydrogenase E1 component subunit beta: pdhB.
(3) [Dihydrolipoyllysine-residue acetyltransferase] S-acetyldihydrolipoyllysine => Acetyl-CoA + Enzyme N6-(dihydrolipoyl)lysine. Acetyl-CoA + Enzyme N6-(dihydrolipoyl)lysine <=> CoA + [Dihydrolipoyllysine-residue acetyltransferase] S-acetyldihydrolipoyllysine (R02569, EC 2.3.1.12). Catalysed by pyruvate dehydrogenase E2 component (dihydrolipoyllysine-residue acetyltransferase): pdhC (LMOSLCC2482_1101).
* Alternative to steps 1-3: Pyruvate => Acetyl-CoA. Pyruvate + CoA + NAD+ <=> Acetyl-CoA + CO2 + NADH + H+ (R00209, EC 1.2.1.104). Catalysed by pyruvate dehydrogenase E1 component subunit alpha: pdhA; pyruvate dehydrogenase E1 component subunit beta: pdhB; dihydrolipoyl dehydrogenase: pdhD (LMOSLCC2482_1102), LMOSLCC2482_1423; pyruvate dehydrogenase E2 component (dihydrolipoyllysine-residue acetyltransferase): pdhC. Alternatively: 2 Reduced ferredoxin + Acetyl-CoA + CO2 + 2 H+ <=> 2 Oxidized ferredoxin + Pyruvate + CoA (R01196, EC 1.2.7.1). Catalysed by pyruvate-ferredoxin/flavodoxin oxidoreductase: LMOSLCC2482_0870. Alternatively: Pyruvate + CoA + Oxidized flavodoxin <=> Acetyl-CoA + CO2 + Reduced flavodoxin (R10866, EC 1.2.8.1). Catalysed by pyruvate-ferredoxin/flavodoxin oxidoreductase: LMOSLCC2482_0870.
(4) Enzyme N6-(dihydrolipoyl)lysine => Enzyme N6-(lipoyl)lysine. Enzyme N6-(dihydrolipoyl)lysine + NAD+ <=> Enzyme N6-(lipoyl)lysine + NADH + H+ (R07618, EC 1.8.1.4). Catalysed by dihydrolipoyl dehydrogenase: pdhD, LMOSLCC2482_1423.

[Isoleucine biosynthesis, pyruvate => 2-oxobutanoate (module M00535, partly present)]
(1) Pyruvate => (R)-2-Methylmalate. Reaction R07399. No gene is listed for this step.
(2) (R)-2-Methylmalate => 2-Methylmaleate. (R)-2-Methylmalate <=> 2-Methylmaleate + H2O (R03896, EC 4.2.1.35). Catalysed by 3-isopropylmalate/(R)-2-methylmalate dehydratase large subunit: leuC; 3-isopropylmalate/(R)-2-methylmalate dehydratase small subunit: leuD.
(3) 2-Methylmaleate => D-erythro-3-Methylmalate. 2-Methylmaleate + H2O <=> D-erythro-3-Methylmalate (R03898, EC 4.2.1.35). Catalysed by 3-isopropylmalate/(R)-2-methylmalate dehydratase large subunit: leuC; 3-isopropylmalate/(R)-2-methylmalate dehydratase small subunit: leuD.
(4) D-erythro-3-Methylmalate => 2-Oxobutanoate. 2-Oxobutanoate + CO2 + NADH + H+ <=> D-erythro-3-Methylmalate + NAD+ (R00994, EC 1.1.1.85). Catalysed by 3-isopropylmalate dehydrogenase: leuB.

[Further reactions]
* L-Aspartate => 4-Phospho-L-aspartate. ATP + L-Aspartate <=> ADP + 4-Phospho-L-aspartate (R00480, EC 2.7.2.4). Catalysed by aspartate kinase: LMOSLCC2482_1275, dapG (LMOSLCC2482_1491), LMOSLCC2482_2377.
* 4-Phospho-L-aspartate => L-Aspartate 4-semialdehyde. L-Aspartate 4-semialdehyde + Orthophosphate + NADP+ <=> 4-Phospho-L-aspartate + NADPH + H+ (R02291, EC 1.2.1.11). Catalysed by aspartate-semialdehyde dehydrogenase: asd (LMOSLCC2482_1492).
* Links 2-Oxoglutarate + L-Phenylalanine and L-Glutamate + Phenylpyruvate. L-Phenylalanine + 2-Oxoglutarate <=> Phenylpyruvate + L-Glutamate (R00694, EC 2.6.1.1). Catalysed by aspartate aminotransferase: aspB-1 (LMOSLCC2482_1958).
* Links 2-Oxoglutarate + L-Tyrosine and L-Glutamate + 3-(4-Hydroxyphenyl)pyruvate. L-Tyrosine + 2-Oxoglutarate <=> 3-(4-Hydroxyphenyl)pyruvate + L-Glutamate (R00734, EC 2.6.1.1). Catalysed by aspartate aminotransferase: aspB-1.
* 2-Oxoglutarate => Succinyl-CoA. 2-Oxoglutarate + CoA + NAD+ <=> Succinyl-CoA + CO2 + NADH + H+ (R08549, EC 1.2.1.105). Catalysed by dihydrolipoyl dehydrogenase: pdhD, LMOSLCC2482_1423.
* 2-Oxoadipate => Glutaryl-CoA. 2-Oxoadipate + CoA + NAD+ <=> Glutaryl-CoA + CO2 + NADH + H+ (R01933, EC 1.2.1.-). Catalysed by dihydrolipoyl dehydrogenase: pdhD, LMOSLCC2482_1423.
* (S)-2-Acetolactate => (R)-Acetoin. (S)-2-Acetolactate <=> (R)-Acetoin + CO2 (R02948, EC 4.1.1.5). Catalysed by acetolactate decarboxylase: LMOSLCC2482_2048.
* 3-Methyl-2-oxobutanoic acid => 2-Methylpropanoyl-CoA. 3-Methyl-2-oxobutanoic acid + CoA + NAD+ <=> 2-Methylpropanoyl-CoA + CO2 + NADH + H+ (R01210, EC 1.2.1.25). Catalysed by 2-oxoisovalerate dehydrogenase E1 component subunit alpha: bfmBAA (LMOSLCC2482_1424); 2-oxoisovalerate dehydrogenase E1 component subunit beta: bfmBAB (LMOSLCC2482_1425); dihydrolipoyl dehydrogenase: pdhD, LMOSLCC2482_1423; 2-oxoisovalerate dehydrogenase E2 component (dihydrolipoyl transacylase): bfmBB (LMOSLCC2482_1426).
* 2-Oxobutanoate <=> (S)-2-Aminobutanoate. (S)-2-Aminobutanoate + 2-Oxoglutarate <=> 2-Oxobutanoate + L-Glutamate (R10991, EC 2.6.1.42). Catalysed by branched-chain amino acid aminotransferase: ilvE.
* (S)-3-Methyl-2-oxopentanoic acid => (S)-2-Methylbutanoyl-CoA. (S)-3-Methyl-2-oxopentanoic acid + CoA + NAD+ <=> (S)-2-Methylbutanoyl-CoA + CO2 + NADH + H+ (R03171, EC 1.2.1.25). Catalysed by 2-oxoisovalerate dehydrogenase E1 component subunit alpha: bfmBAA; 2-oxoisovalerate dehydrogenase E1 component subunit beta: bfmBAB; dihydrolipoyl dehydrogenase: pdhD, LMOSLCC2482_1423; 2-oxoisovalerate dehydrogenase E2 component (dihydrolipoyl transacylase): bfmBB.
* Oxaloacetate <=> L-Aspartate. L-Aspartate + 2-Oxoglutarate <=> Oxaloacetate + L-Glutamate (R00355, EC 2.6.1.1). Catalysed by aspartate aminotransferase: aspB-1.
* alpha-Isopropylmalate => (2R,3S)-3-Isopropylmalate. (2R,3S)-3-Isopropylmalate <=> alpha-Isopropylmalate (R10170, EC 4.2.1.33). Catalysed by 3-isopropylmalate/(R)-2-methylmalate dehydratase large subunit: leuC; 3-isopropylmalate/(R)-2-methylmalate dehydratase small subunit: leuD.
* (2R,3S)-3-Isopropylmalate => 4-Methyl-2-oxopentanoate. (2R,3S)-3-Isopropylmalate + NAD+ <=> 4-Methyl-2-oxopentanoate + CO2 + NADH + H+ (R10052, EC 1.1.1.85). Catalysed by 3-isopropylmalate dehydrogenase: leuB.
* 4-Methyl-2-oxopentanoate <=> L-Leucine. L-Leucine + 2-Oxoglutarate <=> 4-Methyl-2-oxopentanoate + L-Glutamate (R01090, EC 2.6.1.42). Catalysed by branched-chain amino acid aminotransferase: ilvE.
* 4-Methyl-2-oxopentanoate => 3-Methylbutanoyl-CoA. 4-Methyl-2-oxopentanoate + CoA + NAD+ <=> 3-Methylbutanoyl-CoA + CO2 + NADH + H+ (R01651, EC 1.2.1.25). Catalysed by 2-oxoisovalerate dehydrogenase E1 component subunit alpha: bfmBAA; 2-oxoisovalerate dehydrogenase E1 component subunit beta: bfmBAB; dihydrolipoyl dehydrogenase: pdhD, LMOSLCC2482_1423; 2-oxoisovalerate dehydrogenase E2 component (dihydrolipoyl transacylase): bfmBB.
* 2-(2'-Methylthio)ethylmalic acid <=> 3-(2'-Methylthio)ethylmalic acid (R08620, EC 4.2.1.170). Catalysed by 3-isopropylmalate/(R)-2-methylmalate dehydratase large subunit: leuC.
* Links 2-Oxo-5-methylthiopentanoic acid and Homomethionine. 2-Oxo-5-methylthiopentanoic acid + L-Amino acid <=> Homomethionine + 2-Oxo acid (R08622, EC 2.6.1.-). Catalysed by branched-chain amino acid aminotransferase: ilvE.
* 2-(3'-Methylthio)propylmalic acid <=> 3-(3'-Methylthio)propylmalic acid (R08624, EC 4.2.1.170). Catalysed by 3-isopropylmalate/(R)-2-methylmalate dehydratase large subunit: leuC.
* Links 2-Oxo-6-methylthiohexanoic acid and Dihomomethionine. 2-Oxo-6-methylthiohexanoic acid + L-Amino acid <=> Dihomomethionine + 2-Oxo acid (R08626, EC 2.6.1.-). Catalysed by branched-chain amino acid aminotransferase: ilvE.
* 2-(4'-Methylthio)butylmalic acid <=> 3-(4'-Methylthio)butylmalic acid (R08628, EC 4.2.1.170). Catalysed by 3-isopropylmalate/(R)-2-methylmalate dehydratase large subunit: leuC.
* 2-(5'-Methylthio)pentylmalic acid <=> 3-(5'-Methylthio)pentylmalic acid (R08634, EC 4.2.1.170). Catalysed by 3-isopropylmalate/(R)-2-methylmalate dehydratase large subunit: leuC.
* 2-(6'-Methylthio)hexylmalic acid <=> 3-(6'-Methylthio)hexylmalic acid (R08641, EC 4.2.1.170). Catalysed by 3-isopropylmalate/(R)-2-methylmalate dehydratase large subunit: leuC.
* 2-(7'-Methylthio)heptylmalic acid <=> 3-(7'-Methylthio)heptylmalic acid (R08645, EC 4.2.1.170). Catalysed by 3-isopropylmalate/(R)-2-methylmalate dehydratase large subunit: leuC.

[Modules complete in this genome]
* Valine/isoleucine biosynthesis, pyruvate => valine / 2-oxobutanoate => isoleucine (M00019)
* Ornithine biosynthesis, glutamate => ornithine (M00028)
* Citrate cycle, first carbon oxidation, oxaloacetate => 2-oxoglutarate (M00010)
* Leucine biosynthesis, 2-oxoisovalerate => 2-oxoisocaproate (M00432)
* Pyruvate oxidation, pyruvate => acetyl-CoA (M00307)

[Related pathways]
* Citrate cycle (TCA cycle); Arginine biosynthesis; Alanine, aspartate and glutamate metabolism; Glycine, serine and threonine metabolism; Cysteine and methionine metabolism; Valine, leucine and isoleucine biosynthesis; Lysine biosynthesis; Lysine degradation; Pyruvate metabolism; Propanoate metabolism; Methane metabolism
